A KEGG organism pathway
Organism: Winogradskyella sp. J14-2 (Prokaryotes > Bacteria > Bacteroidota > Winogradskyella)
Genes are placed on KEGG's reference pathway by orthology. The organism may not use every step.

Reaction sequence 1:
Step 1: ADP => dADP. dADP + Thioredoxin disulfide + H2O <=> Thioredoxin + ADP (R02017, EC 1.17.4.1). Catalysed by ribonucleoside-diphosphate reductase alpha chain: BWZ20_14910; ribonucleoside-diphosphate reductase beta chain: BWZ20_14905.
Step 2: dADP <=> dATP. ATP + dADP <=> ADP + dATP (R01137, EC 2.7.4.6). Catalysed by nucleoside-diphosphate kinase: BWZ20_13290.
Step 3: New starting compound: GDP => dGDP. dGDP + Thioredoxin disulfide + H2O <=> GDP + Thioredoxin (R02019, EC 1.17.4.1). Catalysed by ribonucleoside-diphosphate reductase alpha chain: BWZ20_14910; ribonucleoside-diphosphate reductase beta chain: BWZ20_14905.
Step 4: dGDP <=> dGTP. ATP + dGDP <=> ADP + dGTP (R01857, EC 2.7.4.6). Catalysed by nucleoside-diphosphate kinase: BWZ20_13290.
Step 5: New starting compound: CDP => dCDP. dCDP + Thioredoxin disulfide + H2O <=> Thioredoxin + CDP (R02024, EC 1.17.4.1). Catalysed by ribonucleoside-diphosphate reductase alpha chain: BWZ20_14910; ribonucleoside-diphosphate reductase beta chain: BWZ20_14905.
Step 6: dCDP <=> dCTP. ATP + dCDP <=> ADP + dCTP (R02326, EC 2.7.4.6). Catalysed by nucleoside-diphosphate kinase: BWZ20_13290.
Step 7: New starting compound: UDP <=> dUDP. dUDP + Thioredoxin disulfide + H2O <=> Thioredoxin + UDP (R02018, EC 1.17.4.1). Catalysed by ribonucleoside-diphosphate reductase alpha chain: BWZ20_14910; ribonucleoside-diphosphate reductase beta chain: BWZ20_14905.
Step 8: dUDP <=> dUTP. ATP + dUDP <=> ADP + dUTP (R02331, EC 2.7.4.6). Catalysed by nucleoside-diphosphate kinase: BWZ20_13290.

Reaction sequence 2:
Step 1: IMP => Xanthosine 5'-phosphate. IMP + NAD+ + H2O <=> Xanthosine 5'-phosphate + NADH + H+ (R01130, EC 1.1.1.205). Catalysed by IMP dehydrogenase: BWZ20_13785.
Step 2: Xanthosine 5'-phosphate => GMP. ATP + Xanthosine 5'-phosphate + Ammonia <=> AMP + Diphosphate + GMP (R01230, EC 6.3.5.2). Catalysed by GMP synthase (glutamine-hydrolysing): BWZ20_04450. Alternatively: ATP + Xanthosine 5'-phosphate + L-Glutamine + H2O <=> AMP + Diphosphate + GMP + L-Glutamate (R01231, EC 6.3.5.2). Catalysed by GMP synthase (glutamine-hydrolysing): BWZ20_04450.
Step 3: GMP <=> GDP. ATP + GMP <=> ADP + GDP (R00332, EC 2.7.4.8). Catalysed by guanylate kinase: BWZ20_09990.
Step 4: GDP <=> GTP. ATP + GDP <=> ADP + GTP (R00330, EC 2.7.4.6). Catalysed by nucleoside-diphosphate kinase: BWZ20_13290.

Reaction sequence 3:
Step 1: UMP <=> UDP. ATP + UMP <=> ADP + UDP (R00158, EC 2.7.4.22). Catalysed by uridylate kinase: BWZ20_10365.
Step 2: UDP <=> UTP. ATP + UDP <=> ADP + UTP (R00156, EC 2.7.4.6). Catalysed by nucleoside-diphosphate kinase: BWZ20_13290.
Step 3: UTP => CTP. ATP + UTP + Ammonia <=> ADP + Orthophosphate + CTP (R00571, EC 6.3.4.2). Catalysed by CTP synthase: BWZ20_04425. Alternatively: ATP + UTP + L-Glutamine + H2O <=> ADP + Orthophosphate + CTP + L-Glutamate (R00573, EC 6.3.4.2). Catalysed by CTP synthase: BWZ20_04425.
Step 4: CTP <=> CDP. ATP + CDP <=> ADP + CTP (R00570, EC 2.7.4.6). Catalysed by nucleoside-diphosphate kinase: BWZ20_13290.

Reaction sequence 4:
Step 1: IMP => N6-(1,2-Dicarboxyethyl)-AMP. GTP + IMP + L-Aspartate <=> GDP + Orthophosphate + N6-(1,2-Dicarboxyethyl)-AMP (R01135, EC 6.3.4.4). Catalysed by adenylosuccinate synthase: BWZ20_13215.
Step 2: N6-(1,2-Dicarboxyethyl)-AMP => AMP. N6-(1,2-Dicarboxyethyl)-AMP <=> Fumarate + AMP (R01083, EC 4.3.2.2). Catalysed by adenylosuccinate lyase: BWZ20_14200.
Step 3: AMP <=> ADP. ATP + AMP <=> 2 ADP (R00127, EC 2.7.4.3). Catalysed by adenylate kinase: BWZ20_11960.
Step 4: ADP <=> ATP. ATP + NDP <=> ADP + Nucleoside triphosphate (R00331, EC 2.7.4.6). Catalysed by nucleoside-diphosphate kinase: BWZ20_13290.

Reaction sequence 5 (genes listed for only part of it):
Step 1: UDP <=> dUDP. Reaction R02018 (BWZ20_14910, BWZ20_14905), as in step 7 of reaction sequence 1.
Step 2: dUDP <=> dUTP. Reaction R02331 (BWZ20_13290), as in step 8 of reaction sequence 1.
Step 3: dUTP => dUMP. dUTP + H2O <=> dUMP + Diphosphate (R02100, EC 3.6.1.23). Catalysed by dUTP diphosphatase: BWZ20_09495.
Step 4: dUMP => dTMP. dUMP + 5,10-Methylenetetrahydrofolate <=> Dihydrofolate + dTMP (R02101, EC 2.1.1.45). Catalysed by thymidylate synthase: BWZ20_11135.
Step 5: dTMP => dTDP. Reaction R02094. No gene is listed for this step.
Step 6: dTDP <=> dTTP. ATP + dTDP <=> ADP + dTTP (R02093, EC 2.7.4.6). Catalysed by nucleoside-diphosphate kinase: BWZ20_13290.

Reaction sequence 6 (genes listed for only part of it):
Step 1: GMP => Guanosine. GMP + H2O <=> Guanosine + Orthophosphate (R01227, EC 3.1.3.5). Catalysed by 5'-nucleotidase: BWZ20_03655; 5'/3'-nucleotidase: BWZ20_06505.
Step 2: Guanosine <=> Guanine. Guanosine + Orthophosphate <=> Guanine + alpha-D-Ribose 1-phosphate (R02147, EC 2.4.2.1). Catalysed by purine-nucleoside phosphorylase: BWZ20_06680; purine-nucleoside phosphorylase: BWZ20_03460.
Step 3: Guanine => Xanthine. Guanine + H2O <=> Xanthine + Ammonia (R01676, EC 3.5.4.3). Catalysed by guanine deaminase: BWZ20_06630.
Step 4: Xanthine => Urate. Reaction R02103 or R02107. No gene is listed for this step.

Further reactions:
- IMP => Inosine. IMP + H2O <=> Inosine + Orthophosphate (R01126, EC 3.1.3.5). Catalysed by 5'-nucleotidase: BWZ20_03655; 5'/3'-nucleotidase: BWZ20_06505.
- AMP => Adenosine. AMP + H2O <=> Adenosine + Orthophosphate (R00183, EC 3.1.3.5). Catalysed by 5'-nucleotidase: BWZ20_03655; 5'/3'-nucleotidase: BWZ20_06505.
- Inosine <=> Hypoxanthine. Inosine + Orthophosphate <=> Hypoxanthine + alpha-D-Ribose 1-phosphate (R01863, EC 2.4.2.1). Catalysed by purine-nucleoside phosphorylase: BWZ20_06680; purine-nucleoside phosphorylase: BWZ20_03460.
- Adenine => Hypoxanthine. Adenine + H2O <=> Hypoxanthine + Ammonia (R01244, EC 3.5.4.2). Catalysed by adenine deaminase: BWZ20_03235.
- dGTP => Deoxyguanosine. dGTP + H2O <=> Deoxyguanosine + Triphosphate (R01856, EC 3.1.5.1). Catalysed by dGTPase: BWZ20_07790.
- dGMP => Deoxyguanosine. dGMP + H2O <=> Deoxyguanosine + Orthophosphate (R01968, EC 3.1.3.5). Catalysed by 5'-nucleotidase: BWZ20_03655; 5'/3'-nucleotidase: BWZ20_06505.
- Deoxyguanosine <=> Guanine. Deoxyguanosine + Orthophosphate <=> Guanine + 2-Deoxy-D-ribose 1-phosphate (R01969, EC 2.4.2.1). Catalysed by purine-nucleoside phosphorylase: BWZ20_06680; purine-nucleoside phosphorylase: BWZ20_03460.
- dGMP <=> dGDP. ATP + dGMP <=> ADP + dGDP (R02090, EC 2.7.4.8). Catalysed by guanylate kinase: BWZ20_09990.
- Uracil => UMP. UMP + Diphosphate <=> Uracil + 5-Phospho-alpha-D-ribose 1-diphosphate (R00966, EC 2.4.2.9). Catalysed by uracil phosphoribosyltransferase: BWZ20_09385; pyrimidine operon attenuation protein / uracil phosphoribosyltransferase: BWZ20_01260, BWZ20_03975.
- UMP => Uridine. UMP + H2O <=> Uridine + Orthophosphate (R00963, EC 3.1.3.5). Catalysed by 5'-nucleotidase: BWZ20_03655; 5'/3'-nucleotidase: BWZ20_06505.
- Uridine => UMP. ATP + Uridine <=> ADP + UMP (R00964, EC 2.7.1.48). Catalysed by uridine kinase: BWZ20_13490.
- Uridine => UMP. GTP + Uridine <=> GDP + UMP (R00968, EC 2.7.1.48). Catalysed by uridine kinase: BWZ20_13490.
- Uridine <=> Uracil. Uridine + Orthophosphate <=> Uracil + alpha-D-Ribose 1-phosphate (R01876, EC 2.4.2.3). Catalysed by uridine phosphorylase: BWZ20_01525.
- CMP => Cytidine. CMP + H2O <=> Cytidine + Orthophosphate (R00511, EC 3.1.3.5). Catalysed by 5'-nucleotidase: BWZ20_03655; 5'/3'-nucleotidase: BWZ20_06505.
- Cytidine => CMP. ATP + Cytidine <=> ADP + CMP (R00513, EC 2.7.1.48). Catalysed by uridine kinase: BWZ20_13490.
- CMP <=> CDP. ATP + CMP <=> ADP + CDP (R00512, EC 2.7.4.25). Catalysed by CMP/dCMP kinase: BWZ20_01240.
- Cytidine => CMP. GTP + Cytidine <=> GDP + CMP (R00517, EC 2.7.1.48). Catalysed by uridine kinase: BWZ20_13490.
- Cytidine => Uridine. Cytidine + H2O <=> Uridine + Ammonia (R01878, EC 3.5.4.5). Catalysed by cytidine deaminase: BWZ20_11815.
- dCMP => dUMP. dCMP + H2O <=> dUMP + Ammonia (R01663, EC 3.5.4.12). Catalysed by dCMP deaminase: BWZ20_07850.
- dUMP => Deoxyuridine. dUMP + H2O <=> Deoxyuridine + Orthophosphate (R02102, EC 3.1.3.5). Catalysed by 5'-nucleotidase: BWZ20_03655; 5'/3'-nucleotidase: BWZ20_06505.
- Deoxyuridine => dUMP. ATP + Deoxyuridine <=> ADP + dUMP (R02099, EC 2.7.1.21). Catalysed by thymidine kinase: BWZ20_08795.
- dCMP => Deoxycytidine. dCMP + H2O <=> Deoxycytidine + Orthophosphate (R01664, EC 3.1.3.5). Catalysed by 5'-nucleotidase: BWZ20_03655; 5'/3'-nucleotidase: BWZ20_06505.
- Deoxycytidine => dCMP. ATP + Deoxycytidine <=> ADP + dCMP (R01666, EC 2.7.1.74). Catalysed by deoxyadenosine/deoxycytidine kinase: BWZ20_11190.
- dCMP <=> dCDP. ATP + dCMP <=> ADP + dCDP (R01665, EC 2.7.4.25). Catalysed by CMP/dCMP kinase: BWZ20_01240.
- Deoxycytidine => Deoxyuridine. Deoxycytidine + H2O <=> Deoxyuridine + Ammonia (R02485, EC 3.5.4.5). Catalysed by cytidine deaminase: BWZ20_11815.
- dTMP => Thymidine. dTMP + H2O <=> Thymidine + Orthophosphate (R01569, EC 3.1.3.5). Catalysed by 5'-nucleotidase: BWZ20_03655; 5'/3'-nucleotidase: BWZ20_06505.
- Thymidine => dTMP. ATP + Thymidine <=> ADP + dTMP (R01567, EC 2.7.1.21). Catalysed by thymidine kinase: BWZ20_08795.
- dTTP => dTMP. dTTP + H2O <=> dTMP + Diphosphate (R11323, EC 3.6.1.-). Catalysed by nucleoside triphosphate pyrophosphatase: BWZ20_14640.
- Adenosine <=> Adenine. Adenosine + Orthophosphate <=> Adenine + alpha-D-Ribose 1-phosphate (R01561, EC 2.4.2.1). Catalysed by purine-nucleoside phosphorylase: BWZ20_06680; purine-nucleoside phosphorylase: BWZ20_03460.
- Xanthosine 5'-phosphate => Xanthosine. Xanthosine 5'-phosphate + H2O <=> Xanthosine + Orthophosphate (R02719, EC 3.1.3.5). Catalysed by 5'-nucleotidase: BWZ20_03655; 5'/3'-nucleotidase: BWZ20_06505.
- Xanthosine <=> Xanthine. Xanthosine + Orthophosphate <=> Xanthine + alpha-D-Ribose 1-phosphate (R02297, EC 2.4.2.1). Catalysed by purine-nucleoside phosphorylase: BWZ20_06680; purine-nucleoside phosphorylase: BWZ20_03460.
- UTP => UMP. UTP + H2O <=> UMP + Diphosphate (R00662, EC 3.6.1.-). Catalysed by nucleoside triphosphate pyrophosphatase: BWZ20_14640.
- CTP => CMP. CTP + H2O <=> CMP + Diphosphate (R00515, EC 3.6.1.-). Catalysed by nucleoside triphosphate pyrophosphatase: BWZ20_14640.
- XTP => Xanthosine 5'-phosphate. XTP + H2O <=> Xanthosine 5'-phosphate + Diphosphate (R02720, EC 3.6.1.66). Catalysed by XTP/dITP diphosphohydrolase: BWZ20_14240.
- dIDP <=> dITP. ATP + dIDP <=> ADP + dITP (R03530, EC 2.7.4.6). Catalysed by nucleoside-diphosphate kinase: BWZ20_13290.
- dITP => 2'-Deoxyinosine 5'-phosphate. dITP + H2O <=> 2'-Deoxyinosine 5'-phosphate + Diphosphate (R03531, EC 3.6.1.66). Catalysed by XTP/dITP diphosphohydrolase: BWZ20_14240.
- 2'-Deoxyinosine 5'-phosphate => Deoxyinosine. 2'-Deoxyinosine 5'-phosphate + H2O <=> Deoxyinosine + Orthophosphate (R12958, EC 3.1.3.5). Catalysed by 5'-nucleotidase: BWZ20_03655; 5'/3'-nucleotidase: BWZ20_06505.
- Deoxyinosine <=> Hypoxanthine. Deoxyinosine + Orthophosphate <=> Hypoxanthine + 2-Deoxy-D-ribose 1-phosphate (R02748, EC 2.4.2.1). Catalysed by purine-nucleoside phosphorylase: BWZ20_06680; purine-nucleoside phosphorylase: BWZ20_03460.
- IDP <=> ITP. ATP + IDP <=> ADP + ITP (R00722, EC 2.7.4.6). Catalysed by nucleoside-diphosphate kinase: BWZ20_13290.
- dAMP <=> dADP. ATP + dAMP <=> ADP + dADP (R01547, EC 2.7.4.3). Catalysed by adenylate kinase: BWZ20_11960.
- dAMP => Deoxyadenosine. dAMP + H2O <=> Deoxyadenosine + Orthophosphate (R02088, EC 3.1.3.5). Catalysed by 5'-nucleotidase: BWZ20_03655; 5'/3'-nucleotidase: BWZ20_06505.
- Deoxyadenosine => dAMP. ATP + Deoxyadenosine <=> ADP + dAMP (R02089, EC 2.7.1.76). Catalysed by deoxyadenosine/deoxycytidine kinase: BWZ20_11190.
- Deoxyadenosine <=> Adenine. Deoxyadenosine + Orthophosphate <=> Adenine + 2-Deoxy-D-ribose 1-phosphate (R02557, EC 2.4.2.1). Catalysed by purine-nucleoside phosphorylase: BWZ20_06680; purine-nucleoside phosphorylase: BWZ20_03460.

Name of this pathway: Nucleotide metabolism - Winogradskyella sp. J14-2
KEGG pathway wij01232
Class: Pathway map

Modules complete in this genome:
- Adenine ribonucleotide biosynthesis, IMP => ADP,ATP (M00049)
- Guanine ribonucleotide biosynthesis, IMP => GDP,GTP (M00050)
- Pyrimidine ribonucleotide biosynthesis, UMP => UDP/UTP,CDP/CTP (M00052)
- Deoxyribonucleotide biosynthesis, ADP/GDP/CDP/UDP => dATP/dGTP/dCTP/dUTP (M00053)
